# Oxidative phosphorylation - Granulibacter bethesdensis CGDNIH2
KEGG pathway gbh00190
Organism: Granulibacter bethesdensis CGDNIH2 (Prokaryotes > Bacteria > Alphaproteobacteria > Granulibacter)
Genes are placed on KEGG's reference pathway by orthology. The organism may not use every step.
Only part of this genome's gene assignments is listed here.
Class: Metabolism > Energy metabolism

Reactions
- Succinate + Quinone => Fumarate + Hydroquinone. Quinone + Succinate <=> Hydroquinone + Fumarate (R02164, EC 1.3.5.1). Catalysed by succinate dehydrogenase flavoprotein subunit: GbCGDNIH2_2078; succinate dehydrogenase iron-sulfur subunit: GbCGDNIH2_2077.
- Ubiquinone + NADH + H+ => Ubiquinol + NAD+. Ubiquinone + NADH + H+ + 4 H+ <=> Ubiquinol + NAD+ + 4 H+ (R11945, EC 7.1.1.2). Catalysed by NADH-quinone oxidoreductase subunit A: GbCGDNIH2_1302; NADH-quinone oxidoreductase subunit B: GbCGDNIH2_1301; NADH-quinone oxidoreductase subunit C: GbCGDNIH2_1300; NADH-quinone oxidoreductase subunit D: GbCGDNIH2_1299; NADH-quinone oxidoreductase subunit E: GbCGDNIH2_1298; NADH-quinone oxidoreductase subunit F: GbCGDNIH2_1297; NADH-quinone oxidoreductase subunit G: GbCGDNIH2_1296; NADH-quinone oxidoreductase subunit H: GbCGDNIH2_1295; NADH-quinone oxidoreductase subunit I: GbCGDNIH2_1294; NADH-quinone oxidoreductase subunit J: GbCGDNIH2_1293; NADH-quinone oxidoreductase subunit K: GbCGDNIH2_1292; NADH-quinone oxidoreductase subunit L: GbCGDNIH2_1291; NADH-quinone oxidoreductase subunit M: GbCGDNIH2_0708, GbCGDNIH2_1290; NADH-quinone oxidoreductase subunit N: GbCGDNIH2_1289.

Other genes on the map
- GbCGDNIH2_0136: Cyanide-insensitive cytochrome bd-type quinol oxidase subunit I [K00425; EC 7.1.1.7]
- GbCGDNIH2_0137: Cyanide-insensitive cytochrome bd-type quinol oxidase subunit II [K00426; EC 7.1.1.7]
- GbCGDNIH2_2033: Polyphosphate kinase [K00937; EC 2.7.4.1]
- GbCGDNIH2_0199: Inorganic pyrophosphatase [K01507; EC 3.6.1.1]
- GbCGDNIH2_1867: ATP synthase A chain [K02108]
- GbCGDNIH2_2058: ATP synthase alpha chain [K02111; EC 7.1.2.2, 7.2.2.1]
- GbCGDNIH2_2056: ATP synthase beta chain [K02112; EC 7.1.2.2, 7.2.2.1]
- GbCGDNIH2_2257: Protoheme IX farnesyltransferase [K02257; EC 2.5.1.141]
- GbCGDNIH2_0712: Cytochrome c oxidase assembly protein ctaG [K02258]
- GbCGDNIH2_2184: Heme O monooxygenase (ferredoxin) [K02259; EC 1.17.99.9]
- GbCGDNIH2_2258: Ubiquinol oxidase subunit B [K02274; EC 7.1.1.9]
- GbCGDNIH2_2259: Cytochrome c oxidase polypeptide II [K02275; EC 7.1.1.9]
- GbCGDNIH2_2250: Cytochrome c oxidase polypeptide III [K02276; EC 7.1.1.9]
- GbCGDNIH2_1276: Cytochrome c oxidase polypeptide II [K02297; EC 7.1.1.3]
- GbCGDNIH2_1275: Cytochrome c oxidase polypeptide I [K02298; EC 7.1.1.3]
- GbCGDNIH2_1273: Cytochrome O ubiquinol oxidase protein cyoD [K02300]
- GbCGDNIH2_1652: NADH dehydrogenase [K03885; EC 1.6.5.9]
- GbCGDNIH2_1910: Cytochrome c [K08738]
- GbCGDNIH2_1622: Polyphosphate kinase [K22468; EC 2.7.4.34]

Modules complete in this genome
- NADH:quinone oxidoreductase, prokaryotes (M00144)
- Succinate dehydrogenase, prokaryotes (M00149)
- Cytochrome c oxidase, prokaryotes (M00155)
